Path2Models BMID000000140891: Valine, leucine and isoleucine biosynthesis
Organism: Akkermansia muciniphila (strain ATCC BAA-835)
24 reactions and 22 genes.
The model assigns no subsystems; reactions are grouped by the KEGG pathway of their KEGG reaction, so a group may be only a fragment of its pathway. Arrows are two-way because the pipeline did not curate directions.

reaction | equation | compartment | EC | gene rule | PMID
MNXR15483_i: R03898 | H2O + citraconate(2-) <=> D-erythro-3-methylmalate(2-) | intracellular | 4.2.1.35 | Amuc_0666 or Amuc_0667 | -
MNXR14719_i: (2R,3S)-3-methylmalate:NAD+ oxidoreductase | NADH(2-) + CO(2) + 2-oxobutanoate <=> D-erythro-3-methylmalate(2-) + NAD(+) | intracellular | 1.1.1.85, 1.1.1.n5 | Amuc_0785 | -
MNXR3132_i: 3-Isopropylmalate:NAD+ oxidoreductase | H(+) + NADH(2-) + (2S)-2-isopropyl-3-oxosuccinate(2-) <=> NAD(+) + (2R,3S)-3-isopropylmalate(2-) | intracellular | 1.1.1.85 | Amuc_0785 or MetaCyc_GHZ7_810_MONOMER | -
MNXR3133_i: 3-Isopropylmalate hydro-lyase | (2R,3S)-3-isopropylmalate(2-) <=> 2-isopropylmaleate(2-) + H2O | intracellular | 4.2.1.33 | Amuc_0666 or Amuc_0667 or MetaCyc_GHZ7_690_MONOMER or MetaCyc_GHZ7_689_MONOMER | -
MNXR3134_i: 2-Isopropylmalate hydro-lyase | (2S)-2-isopropylmalate(2-) <=> 2-isopropylmaleate(2-) + H2O | intracellular | 4.2.1.33 | Amuc_0666 or Amuc_0667 or MetaCyc_GHZ7_689_MONOMER | -
MNXR5732_i: L-leucine:NAD+ oxidoreductase (deaminating) | H(+) + NADH(2-) + NH4(+) + 4-methyl-2-oxopentanoate <=> L-leucine zwitterion + H2O + NAD(+) | intracellular | 1.4.1.9 | Amuc_0723 | -
MNXR31792_i: L-Leucine:2-oxoglutarate aminotransferase | 4-methyl-2-oxopentanoate + L-glutamate <=> L-leucine zwitterion + 2-oxoglutarate | intracellular | 2.6.1.42, 2.6.1.6, 2.6.1.67 | Amuc_0723 or MetaCyc_GHZ7_746_MONOMER | -
MNXR32586_i: L-Valine:2-oxoglutarate aminotransferase | 3-methyl-2-oxobutanoate + L-glutamate <=> L-valine zwitterion + 2-oxoglutarate | intracellular | 2.6.1.42, 2.6.1.6 | Amuc_0723 or Amuc_1487 or MetaCyc_GHZ7_746_MONOMER | -
MNXR31743_i: L-Isoleucine:2-oxoglutarate aminotransferase | 2-oxoglutarate + L-isoleucine zwitterion <=> (S)-3-methyl-2-oxovalerate + L-glutamate | intracellular | 2.6.1.42, 2.6.1.67 | Amuc_0723 or MetaCyc_GHZ7_746_MONOMER | -
MNXR1536_i: (R)-2,3-Dihydroxy-3-methylpentanoate hydro-lyase | H2O + (S)-3-methyl-2-oxovalerate <=> (2R,3R)-2,3-dihydroxy-3-methylpentanoate | intracellular | 4.2.1.9 | Amuc_1111 or MetaCyc_GHZ7_1145_MONOMER | -
MNXR15892_i: (R)-2,3-Dihydroxy-3-methylpentanoate:NADP+ oxidoreductase (isomerizing) | H(+) + (R)-3-hydroxy-3-methyl-2-oxopentanoate + NADPH <=> (2R,3R)-2,3-dihydroxy-3-methylpentanoate + NADP(+) | intracellular | 1.1.1.86 | Amuc_1178 | -
MNXR15675_i: (R)-2,3-Dihydroxy-3-methylbutanoate:NADP+ oxidoreductase (isomerizing) | H(+) + 3-hydroxy-3-methyl-2-oxobutanoate + NADPH <=> NADP(+) + 2,3-dihydroxy-3-methylbutanoate | intracellular | 1.1.1.86 | Amuc_1178 | -
MNXR1535_i: 2,3-Dihydroxy-3-methylbutanoate hydro-lyase | 2,3-dihydroxy-3-methylbutanoate <=> H2O + 3-methyl-2-oxobutanoate | intracellular | 4.2.1.9 | Amuc_1111 or MetaCyc_GHZ7_1145_MONOMER | -
MNXR3135_i: acetyl-CoA:3-methyl-2-oxobutanoate C-acetyltransferase (thioester-hydrolysing, carboxymethyl-forming) | H2O + acetyl-CoA(4-) + 3-methyl-2-oxobutanoate <=> H(+) + CoA + (2S)-2-isopropylmalate(2-) | intracellular | 2.3.3.13, 4.1.3.12 | Amuc_0065 or Amuc_2039 or MetaCyc_GHZ7_70_MONOMER | -
MNXR5342_i: L-Valine:pyruvate aminotransferase | 3-methyl-2-oxobutanoate + L-alanine zwitterion <=> L-valine zwitterion + pyruvate | intracellular | 2.6.1.66 | Amuc_1487 or Amuc_0723 or MetaCyc_GHZ7_1534_MONOMER | -
MNXR385_i: pyruvate:2-oxobutanoate acetaldehydetransferase (decarboxylating) | H(+) + 2-oxobutanoate + pyruvate <=> (S)-2-hydroxy-2-ethyl-3-oxobutanoate + CO(2) | intracellular | 2.2.1.6, 4.1.3.18 | Amuc_0809 or Amuc_1650 or MetaCyc_GHZ7_834_MONOMER or MetaCyc_GHZ7_1699_MONOMER | -
MNXR15893_i: (S)-2-Aceto-2-hydroxybutanoate:NADP+ oxidoreductase (isomerizing) | (S)-2-hydroxy-2-ethyl-3-oxobutanoate <=> (R)-3-hydroxy-3-methyl-2-oxopentanoate | intracellular | 1.1.1.86, 5.4.99.3 | Amuc_1178 | -
MNXR392_i: pyruvate:pyruvate acetaldehydetransferase (decarboxylating) | H(+) + 2 pyruvate <=> CO(2) + 2-acetyllactate | intracellular | 2.2.1.6, 4.1.3.18 | Amuc_0809 or Amuc_1650 or MetaCyc_GHZ7_834_MONOMER or MetaCyc_GHZ7_1699_MONOMER | -
MNXR6714_i: 2-Acetolactate methylmutase | 3-hydroxy-3-methyl-2-oxobutanoate <=> 2-acetyllactate | intracellular | 1.1.1.86, 5.4.99.3 | Amuc_1178 | -
MNXR3962_i: R01652 | H(+) + (2S)-2-isopropyl-3-oxosuccinate(2-) <=> CO(2) + 4-methyl-2-oxopentanoate | intracellular | 1.1.1.85 | Amuc_0785 | -
MNXR14818_i: L-Valine:NAD+ oxidoreductase(deaminating) | H(+) + NADH(2-) + NH4(+) + 3-methyl-2-oxobutanoate <=> L-valine zwitterion + H2O + NAD(+) | intracellular | 1.4.1.23, 1.4.1.9 | Amuc_0723 or Amuc_1487 | -
MNXR14982_i: L-Isoleucine:NAD+ oxidoreductase(deaminating) | H2O + L-isoleucine zwitterion + NAD(+) <=> H(+) + NADH(2-) + NH4(+) + (S)-3-methyl-2-oxovalerate | intracellular | 1.4.1.9 | Amuc_0723 | -
MNXR5058_i: L-threonine ammonia-lyase (2-oxobutanoate-forming) | NH4(+) + 2-oxobutanoate <=> L-threonine zwitterion | intracellular | 4.3.1.19 | Amuc_0585 or MetaCyc_GHZ7_607_MONOMER | -
MNXR7636_i: (R)-2-Methylmalate hydro-lyase | H2O + citraconate(2-) <=> D-citramalate(2-) | intracellular | 4.2.1.35 | Amuc_0666 or Amuc_0667 | -